Citric Acid Cycle in Bacillus subtilis subsp. subtilis str. 168
Subsystem of FuL1_transposed_filled_constrained (YahyaFarooqi/AntiGEM), a genome-scale metabolic model of Bacillus subtilis subsp. subtilis str. 168. It holds 7 reactions and 12 genes.
The model file names no subsystems; reactions are grouped by the subsystem or pathway that their identifiers have in BiGG, VMH, KEGG or MetaCyc, so a group may be only a fragment of its pathway.

- Citrate -> Isocitrate in the cytosol. Aconitate hydratase (EC 4.2.1.3), encoded by citB.
- Isocitrate + NADP+ -> 2-Oxoglutarate + CO2 + NADPH in the cytosol. Isocitrate dehydrogenase (NADP) (EC 1.1.1.42), encoded by icd.
- 2-Oxoglutarate + CoA + NAD+ -> CO2 + NADH + Succinyl-CoA in the cytosol. 2-Oxogluterate dehydrogenase (EC 1.2.1.52, 2.3.1.61, 1.8.1.4, 1.2.4.2), encoded by odhA and odhB and pdhD.
- ADP + Phosphate + Succinyl-CoA -> ATP + CoA + Succinate in the cytosol. Succinyl-CoA synthetase (ADP-forming) (EC 6.2.1.5), encoded by sucC and sucD.
- FAD + Succinate -> FADH2 + Fumarate in the cytosol. Succinate dehydrogenase (EC 1.3.5.1), encoded by sdhC and sdhA and sdhB.
- Fumarate + H2O -> L-Malate in the cytosol. Fumarase (EC 4.2.1.2), encoded by fumC.
- L-Malate + NAD+ -> H+ + NADH + Oxaloacetate in the cytosol. Malate dehydrogenase (EC 1.1.1.37, 1.1.1.299), encoded by mdh.

Genes: citB, odhA, odhB, pdhD, fumC, icd, mdh, sdhC, sdhA, sdhB, sucC, sucD